Transport, extracellular in Wolbachia endosymbiont of Onchocerca ochengi wOo
Subsystem of EMBL GEMs Wolbachia endosymbiont of Onchocerca ochengi wOo, a genome-scale metabolic model of Wolbachia endosymbiont of Onchocerca ochengi wOo. It holds 23 reactions and 4 genes.
The model file names no subsystems; reactions are grouped by the subsystem or pathway that their identifiers have in BiGG, VMH, KEGG or MetaCyc, so a group may be only a fragment of its pathway.

1. Acetoacetate transport via proton symport
   Acetoacetate [extracellular space] + H+ [extracellular space] <=> Acetoacetate [cytosol] + H+ [cytosol]

2. Acetaldehyde reversible transport
   Acetaldehyde [extracellular space] <=> Acetaldehyde [cytosol]
   Genes: none (spontaneous)

3. Alanine-Sodium symporter
   L-Alanine [extracellular space] + Sodium [extracellular space] => L-Alanine [cytosol] + Sodium [cytosol]
   Genes: WP_014868938.1

4. D arabinose reversible transport
   D Arabinose [extracellular space] <=> D Arabinose [cytosol]

5. Benzoate transport (diffusion)
   Benzoate [extracellular space] <=> Benzoate [cytosol]
   Genes: none (spontaneous)

6. CO2 transporter via diffusion
   CO2 [extracellular space] <=> CO2 [cytosol]
   Genes: none (spontaneous)

7. M-diaminopimelic acid ABC transport
   ATP [cytosol] + H2O [cytosol] + Meso-2,6-Diaminoheptanedioate [extracellular space] => Meso-2,6-Diaminoheptanedioate [cytosol] + ADP [cytosol] + H+ [cytosol] + Phosphate [cytosol]

8. Formate transport via diffusion
   Formate [extracellular space] <=> Formate [cytosol]

9. Glycolate transport via proton symport, reversible
   Glycolate [extracellular space] + H+ [extracellular space] <=> Glycolate [cytosol] + H+ [cytosol]

10. Glutathione transport
   Reduced glutathione [extracellular space] => Reduced glutathione [cytosol]

11. Guanine transport
   Guanine [extracellular space] <=> Guanine [cytosol]

12. H2O transport via diffusion
   H2O [extracellular space] <=> H2O [cytosol]
   Genes: none (spontaneous)

13. H2St
   Hydrogen sulfide [extracellular space] <=> Hydrogen sulfide [cytosol]
   Genes: none (spontaneous)

14. LYStiDF
   L-Lysine [extracellular space] <=> L-Lysine [cytosol]

15. L methionine reversible transport via proton symport
   H+ [extracellular space] + L-Methionine [extracellular space] <=> H+ [cytosol] + L-Methionine [cytosol]

16. Sodium proton antiporter  HNA is 11
   Sodium [cytosol] + H+ [extracellular space] => H+ [cytosol] + Sodium [extracellular space]
   Genes: WP_014868787.1 or WP_014869181.1

17. Ammonia reversible transport
   Ammonium [extracellular space] <=> Ammonium [cytosol]
   Genes: none (spontaneous)

18. NMN permease
   NMN [extracellular space] => NMN [cytosol]

19. O2 transport  diffusion
   O2 [extracellular space] <=> O2 [cytosol]
   Genes: none (spontaneous)

20. L proline reversible transport via proton symport
   H+ [extracellular space] + L-Proline [extracellular space] <=> H+ [cytosol] + L-Proline [cytosol]
   Genes: WP_014868806.1

21. Pyridoxine transport via diffusion
   Pyridoxine [extracellular space] <=> Pyridoxine [cytosol]

22. Pyruvate transport in via proton symport
   H+ [extracellular space] + Pyruvate [extracellular space] <=> H+ [cytosol] + Pyruvate [cytosol]

23. L-threonine  via sodium symport
   Sodium [extracellular space] + L-Threonine [extracellular space] => Sodium [cytosol] + L-Threonine [cytosol]

Genes: WP_014868938.1, WP_014868787.1, WP_014869181.1, WP_014868806.1